KBase model GCF_000005845.2: Glycerolipid metabolism
Organism: Escherichia coli str. K-12 substr. MG1655
3 reactions and 8 genes.
The model file names no subsystems; reactions are grouped by the subsystem or pathway that their identifiers have in BiGG, VMH, KEGG or MetaCyc, so a group may be only a fragment of its pathway.

1. glycerol:NAD+ 2-oxidoreductase, EC 1.1.1.6
   NAD + Glycerol <=> NADH + H+ + Glycerone  (cytosol)
   Genes: gldA [b3945] and hcxA [b0599]

2. ATP:glycerol 3-phosphotransferase, EC 2.7.1.30
   ATP + Glycerol <=> ADP + H+ + Glycerol-3-phosphate  (cytosol)
   Genes: glpK [b3926]

3. Glycerol:NAD+ oxidoreductase, EC 1.1.1.-, 1.1.1.1, 1.1.1.21
   NAD + Glycerol <=> NADH + H+ + D-Glyceraldehyde  (cytosol)
   Genes: yahK [b0325] and yiaY [b3589] and ahr [b4269] and adhP [b1478] and adhE [b1241]

Genes: gldA, hcxA, glpK, yahK, yiaY, ahr, adhP, adhE